A KEGG organism pathway
Organism: Populus alba (white poplar) (Eukaryotes > Plants > Eudicots > Willow family)
Derived from the reference map by orthology, which does not show that the pathway is active here.

[Reaction sequence 1]
Step 1: Acetyl-[acyl-carrier protein] + Malonyl-[acyl-carrier protein] => Acetoacetyl-[acp]. Acetyl-[acyl-carrier protein] + Malonyl-[acyl-carrier protein] <=> Acetoacetyl-[acp] + CO2 + Acyl-carrier protein (R04355, EC 2.3.1.179). Catalysed by 3-oxoacyl-[acyl-carrier-protein] synthase II: 118034278, 118048110, 118050819, 118054779, 118056696, 118057673.
Step 2: Acetoacetyl-[acp] => (3R)-3-Hydroxybutanoyl-[acyl-carrier protein]. (3R)-3-Hydroxybutanoyl-[acyl-carrier protein] + NADP+ <=> Acetoacetyl-[acp] + NADPH + H+ (R04533, EC 1.1.1.100). Catalysed by 3-oxoacyl-[acyl-carrier protein] reductase: 118036411, 118036413, 118048816, 118053425, 118056729.
Step 3: (3R)-3-Hydroxybutanoyl-[acyl-carrier protein] => But-2-enoyl-[acyl-carrier protein]. (3R)-3-Hydroxybutanoyl-[acyl-carrier protein] <=> But-2-enoyl-[acyl-carrier protein] + H2O (R04428, EC 4.2.1.59). Catalysed by 3-hydroxyacyl-[acyl-carrier-protein] dehydratase: 118046076.
Step 4: But-2-enoyl-[acyl-carrier protein] => Butyryl-[acp]. Butyryl-[acp] + NAD+ <=> But-2-enoyl-[acyl-carrier protein] + NADH + H+ (R04429, EC 1.3.1.9). Catalysed by enoyl-[acyl-carrier protein] reductase I: 118031973, 118049800, 118052361. Alternatively: Butyryl-[acp] + NADP+ <=> But-2-enoyl-[acyl-carrier protein] + NADPH + H+ (R04430, EC 1.3.1.10, 1.3.1.-). Catalysed by enoyl-[acyl-carrier protein] reductase I: 118031973, 118049800, 118052361; mitochondrial enoyl-[acyl-carrier protein] reductase / trans-2-enoyl-CoA reductase: 118045651.
Step 5: Butyryl-[acp] + Malonyl-[acyl-carrier protein] => 3-Oxohexanoyl-[acp]. Butyryl-[acp] + Malonyl-[acyl-carrier protein] <=> 3-Oxohexanoyl-[acp] + CO2 + Acyl-carrier protein (R04952, EC 2.3.1.179). Catalysed by 3-oxoacyl-[acyl-carrier-protein] synthase II: 118034278, 118048110, 118050819, 118054779, 118056696, 118057673.
Step 6: 3-Oxohexanoyl-[acp] => (3R)-3-Hydroxyhexanoyl-[acyl-carrier protein]. (3R)-3-Hydroxyhexanoyl-[acyl-carrier protein] + NADP+ <=> 3-Oxohexanoyl-[acp] + NADPH + H+ (R04953, EC 1.1.1.100). Catalysed by 3-oxoacyl-[acyl-carrier protein] reductase: 118036411, 118036413, 118048816, 118053425, 118056729.
Step 7: (3R)-3-Hydroxyhexanoyl-[acyl-carrier protein] => trans-Hex-2-enoyl-[acp]. (3R)-3-Hydroxyhexanoyl-[acyl-carrier protein] <=> trans-Hex-2-enoyl-[acp] + H2O (R04954, EC 4.2.1.59). Catalysed by 3-hydroxyacyl-[acyl-carrier-protein] dehydratase: 118046076.
Step 8: trans-Hex-2-enoyl-[acp] => Hexanoyl-[acp]. Hexanoyl-[acp] + NAD+ <=> trans-Hex-2-enoyl-[acp] + NADH + H+ (R04955, EC 1.3.1.9). Catalysed by enoyl-[acyl-carrier protein] reductase I: 118031973, 118049800, 118052361. Alternatively: Hexanoyl-[acp] + NADP+ <=> trans-Hex-2-enoyl-[acp] + NADPH + H+ (R04956, EC 1.3.1.10, 1.3.1.-). Catalysed by enoyl-[acyl-carrier protein] reductase I: 118031973, 118049800, 118052361; mitochondrial enoyl-[acyl-carrier protein] reductase / trans-2-enoyl-CoA reductase: 118045651.
Step 9: Hexanoyl-[acp] + Malonyl-[acyl-carrier protein] => 3-Oxooctanoyl-[acp]. Hexanoyl-[acp] + Malonyl-[acyl-carrier protein] <=> 3-Oxooctanoyl-[acp] + CO2 + Acyl-carrier protein (R04957, EC 2.3.1.179). Catalysed by 3-oxoacyl-[acyl-carrier-protein] synthase II: 118034278, 118048110, 118050819, 118054779, 118056696, 118057673.
Step 10: 3-Oxooctanoyl-[acp] => (3R)-3-Hydroxyoctanoyl-[acyl-carrier protein]. (3R)-3-Hydroxyoctanoyl-[acyl-carrier protein] + NADP+ <=> 3-Oxooctanoyl-[acp] + NADPH + H+ (R04536, EC 1.1.1.100). Catalysed by 3-oxoacyl-[acyl-carrier protein] reductase: 118036411, 118036413, 118048816, 118053425, 118056729.
Step 11: (3R)-3-Hydroxyoctanoyl-[acyl-carrier protein] => trans-Oct-2-enoyl-[acp]. (3R)-3-Hydroxyoctanoyl-[acyl-carrier protein] <=> trans-Oct-2-enoyl-[acp] + H2O (R04537, EC 4.2.1.59). Catalysed by 3-hydroxyacyl-[acyl-carrier-protein] dehydratase: 118046076.
Step 12: trans-Oct-2-enoyl-[acp] => Octanoyl-[acp]. Octanoyl-[acp] + NAD+ <=> trans-Oct-2-enoyl-[acp] + NADH + H+ (R04958, EC 1.3.1.9). Catalysed by enoyl-[acyl-carrier protein] reductase I: 118031973, 118049800, 118052361. Alternatively: Octanoyl-[acp] + NADP+ <=> trans-Oct-2-enoyl-[acp] + NADPH + H+ (R04959, EC 1.3.1.10, 1.3.1.-). Catalysed by enoyl-[acyl-carrier protein] reductase I: 118031973, 118049800, 118052361; mitochondrial enoyl-[acyl-carrier protein] reductase / trans-2-enoyl-CoA reductase: 118045651.
Step 13: Octanoyl-[acp] + Malonyl-[acyl-carrier protein] => 3-Oxodecanoyl-[acp]. Octanoyl-[acp] + Malonyl-[acyl-carrier protein] <=> 3-Oxodecanoyl-[acp] + CO2 + Acyl-carrier protein (R04960, EC 2.3.1.179). Catalysed by 3-oxoacyl-[acyl-carrier-protein] synthase II: 118034278, 118048110, 118050819, 118054779, 118056696, 118057673.
Step 14: 3-Oxodecanoyl-[acp] => (3R)-3-Hydroxydecanoyl-[acyl-carrier protein]. (3R)-3-Hydroxydecanoyl-[acyl-carrier protein] + NADP+ <=> 3-Oxodecanoyl-[acp] + NADPH (R04534, EC 1.1.1.100). Catalysed by 3-oxoacyl-[acyl-carrier protein] reductase: 118036411, 118036413, 118048816, 118053425, 118056729.
Step 15: (3R)-3-Hydroxydecanoyl-[acyl-carrier protein] => trans-Dec-2-enoyl-[acp]. (3R)-3-Hydroxydecanoyl-[acyl-carrier protein] <=> trans-Dec-2-enoyl-[acp] + H2O (R04535, EC 4.2.1.59). Catalysed by 3-hydroxyacyl-[acyl-carrier-protein] dehydratase: 118046076.
Step 16: trans-Dec-2-enoyl-[acp] => Decanoyl-[acp]. Decanoyl-[acp] + NAD+ <=> trans-Dec-2-enoyl-[acp] + NADH + H+ (R04961, EC 1.3.1.9). Catalysed by enoyl-[acyl-carrier protein] reductase I: 118031973, 118049800, 118052361. Alternatively: Decanoyl-[acp] + NADP+ <=> trans-Dec-2-enoyl-[acp] + NADPH + H+ (R04962, EC 1.3.1.10, 1.3.1.-). Catalysed by enoyl-[acyl-carrier protein] reductase I: 118031973, 118049800, 118052361; mitochondrial enoyl-[acyl-carrier protein] reductase / trans-2-enoyl-CoA reductase: 118045651.
Step 17: Decanoyl-[acp] + Malonyl-[acyl-carrier protein] => 3-Oxododecanoyl-[acp]. Decanoyl-[acp] + Malonyl-[acyl-carrier protein] <=> 3-Oxododecanoyl-[acp] + CO2 + Acyl-carrier protein (R04963, EC 2.3.1.179). Catalysed by 3-oxoacyl-[acyl-carrier-protein] synthase II: 118034278, 118048110, 118050819, 118054779, 118056696, 118057673.
Step 18: 3-Oxododecanoyl-[acp] => (3R)-3-Hydroxydodecanoyl-[acyl-carrier protein]. (3R)-3-Hydroxydodecanoyl-[acyl-carrier protein] + NADP+ <=> 3-Oxododecanoyl-[acp] + NADPH + H+ (R04964, EC 1.1.1.100). Catalysed by 3-oxoacyl-[acyl-carrier protein] reductase: 118036411, 118036413, 118048816, 118053425, 118056729.
Step 19: (3R)-3-Hydroxydodecanoyl-[acyl-carrier protein] => trans-Dodec-2-enoyl-[acp]. (3R)-3-Hydroxydodecanoyl-[acyl-carrier protein] <=> trans-Dodec-2-enoyl-[acp] + H2O (R04965, EC 4.2.1.59). Catalysed by 3-hydroxyacyl-[acyl-carrier-protein] dehydratase: 118046076.
Step 20: trans-Dodec-2-enoyl-[acp] => Dodecanoyl-[acyl-carrier protein]. Dodecanoyl-[acyl-carrier protein] + NAD+ <=> trans-Dodec-2-enoyl-[acp] + NADH + H+ (R04724, EC 1.3.1.9). Catalysed by enoyl-[acyl-carrier protein] reductase I: 118031973, 118049800, 118052361. Alternatively: Dodecanoyl-[acyl-carrier protein] + NADP+ <=> trans-Dodec-2-enoyl-[acp] + NADPH + H+ (R04725, EC 1.3.1.10, 1.3.1.-). Catalysed by enoyl-[acyl-carrier protein] reductase I: 118031973, 118049800, 118052361; mitochondrial enoyl-[acyl-carrier protein] reductase / trans-2-enoyl-CoA reductase: 118045651.
Step 21: Dodecanoyl-[acyl-carrier protein] + Malonyl-[acyl-carrier protein] => 3-Oxotetradecanoyl-[acp]. Dodecanoyl-[acyl-carrier protein] + Malonyl-[acyl-carrier protein] <=> 3-Oxotetradecanoyl-[acp] + CO2 + Acyl-carrier protein (R04726, EC 2.3.1.179). Catalysed by 3-oxoacyl-[acyl-carrier-protein] synthase II: 118034278, 118048110, 118050819, 118054779, 118056696, 118057673.
Step 22: 3-Oxotetradecanoyl-[acp] => (3R)-3-Hydroxytetradecanoyl-[acyl-carrier protein]. (3R)-3-Hydroxytetradecanoyl-[acyl-carrier protein] + NADP+ <=> 3-Oxotetradecanoyl-[acp] + NADPH + H+ (R04566, EC 1.1.1.100). Catalysed by 3-oxoacyl-[acyl-carrier protein] reductase: 118036411, 118036413, 118048816, 118053425, 118056729.
Step 23: (3R)-3-Hydroxytetradecanoyl-[acyl-carrier protein] => trans-Tetradec-2-enoyl-[acp]. (3R)-3-Hydroxytetradecanoyl-[acyl-carrier protein] <=> trans-Tetradec-2-enoyl-[acp] + H2O (R04568, EC 4.2.1.59). Catalysed by 3-hydroxyacyl-[acyl-carrier-protein] dehydratase: 118046076.
Step 24: trans-Tetradec-2-enoyl-[acp] => Tetradecanoyl-[acp]. Tetradecanoyl-[acp] + NAD+ <=> trans-Tetradec-2-enoyl-[acp] + NADH + H+ (R04966, EC 1.3.1.9). Catalysed by enoyl-[acyl-carrier protein] reductase I: 118031973, 118049800, 118052361. Alternatively: Tetradecanoyl-[acp] + NADP+ <=> trans-Tetradec-2-enoyl-[acp] + NADPH + H+ (R04967, EC 1.3.1.10, 1.3.1.-). Catalysed by enoyl-[acyl-carrier protein] reductase I: 118031973, 118049800, 118052361; mitochondrial enoyl-[acyl-carrier protein] reductase / trans-2-enoyl-CoA reductase: 118045651.
Step 25: Tetradecanoyl-[acp] + Malonyl-[acyl-carrier protein] => 3-Oxohexadecanoyl-[acp]. Tetradecanoyl-[acp] + Malonyl-[acyl-carrier protein] <=> 3-Oxohexadecanoyl-[acp] + CO2 + Acyl-carrier protein (R04968, EC 2.3.1.179). Catalysed by 3-oxoacyl-[acyl-carrier-protein] synthase II: 118034278, 118048110, 118050819, 118054779, 118056696, 118057673.
Step 26: 3-Oxohexadecanoyl-[acp] => (3R)-3-Hydroxypalmitoyl-[acyl-carrier protein]. (3R)-3-Hydroxypalmitoyl-[acyl-carrier protein] + NADP+ <=> 3-Oxohexadecanoyl-[acp] + NADPH + H+ (R04543, EC 1.1.1.100). Catalysed by 3-oxoacyl-[acyl-carrier protein] reductase: 118036411, 118036413, 118048816, 118053425, 118056729.
Step 27: (3R)-3-Hydroxypalmitoyl-[acyl-carrier protein] => trans-Hexadec-2-enoyl-[acp]. (3R)-3-Hydroxypalmitoyl-[acyl-carrier protein] <=> trans-Hexadec-2-enoyl-[acp] + H2O (R04544, EC 4.2.1.59). Catalysed by 3-hydroxyacyl-[acyl-carrier-protein] dehydratase: 118046076.
Step 28: trans-Hexadec-2-enoyl-[acp] => Hexadecanoyl-[acp]. Hexadecanoyl-[acp] + NAD+ <=> trans-Hexadec-2-enoyl-[acp] + NADH + H+ (R04969, EC 1.3.1.9). Catalysed by enoyl-[acyl-carrier protein] reductase I: 118031973, 118049800, 118052361. Alternatively: Hexadecanoyl-[acp] + NADP+ <=> trans-Hexadec-2-enoyl-[acp] + NADPH + H+ (R04970, EC 1.3.1.10, 1.3.1.-). Catalysed by enoyl-[acyl-carrier protein] reductase I: 118031973, 118049800, 118052361; mitochondrial enoyl-[acyl-carrier protein] reductase / trans-2-enoyl-CoA reductase: 118045651.

[Reaction sequence 2]
Step 1: Palmitoyl-CoA => trans-Hexadec-2-enoyl-CoA. Palmitoyl-CoA + FAD <=> trans-Hexadec-2-enoyl-CoA + FADH2 (R01279, EC 1.3.3.6, 1.3.8.7). Catalysed by acyl-CoA oxidase: 118032493, 118037497, 118039118, 118043562, 118048503, 118050430, 118056657, 118062822; acyl-CoA dehydrogenase: 118032868, 118038243.
Step 2: trans-Hexadec-2-enoyl-CoA <=> (S)-3-Hydroxyhexadecanoyl-CoA. (S)-3-Hydroxyhexadecanoyl-CoA <=> trans-Hexadec-2-enoyl-CoA + H2O (R04738, EC 4.2.1.17). Catalysed by enoyl-CoA hydratase: 118046139, 118062452; enoyl-CoA hydratase/3-hydroxyacyl-CoA dehydrogenase: 118032861, 118036960, 118051653.
Step 3: (S)-3-Hydroxyhexadecanoyl-CoA <=> 3-Oxopalmitoyl-CoA. (S)-3-Hydroxyhexadecanoyl-CoA + NAD+ <=> 3-Oxopalmitoyl-CoA + NADH + H+ (R04737, EC 1.1.1.211, 1.1.1.35). Catalysed by enoyl-CoA hydratase/3-hydroxyacyl-CoA dehydrogenase: 118032861, 118036960, 118051653.
Step 4: 3-Oxopalmitoyl-CoA <=> Tetradecanoyl-CoA + Acetyl-CoA. Tetradecanoyl-CoA + Acetyl-CoA <=> CoA + 3-Oxopalmitoyl-CoA (R03991, EC 2.3.1.16). Catalysed by acetyl-CoA acyltransferase 1: 118044135, 118054539, 118061407, 118061418.
Step 5: Tetradecanoyl-CoA => trans-Tetradec-2-enoyl-CoA. Tetradecanoyl-CoA + FAD <=> trans-Tetradec-2-enoyl-CoA + FADH2 (R03990, EC 1.3.3.6, 1.3.8.7). Catalysed by acyl-CoA oxidase: 118032493, 118037497, 118039118, 118043562, 118048503, 118050430, 118056657, 118062822; acyl-CoA dehydrogenase: 118032868, 118038243.
Step 6: trans-Tetradec-2-enoyl-CoA <=> (S)-3-Hydroxytetradecanoyl-CoA. (S)-3-Hydroxytetradecanoyl-CoA <=> trans-Tetradec-2-enoyl-CoA + H2O (R04740, EC 4.2.1.17). Catalysed by enoyl-CoA hydratase: 118046139, 118062452; enoyl-CoA hydratase/3-hydroxyacyl-CoA dehydrogenase: 118032861, 118036960, 118051653.
Step 7: (S)-3-Hydroxytetradecanoyl-CoA <=> 3-Oxotetradecanoyl-CoA. (S)-3-Hydroxytetradecanoyl-CoA + NAD+ <=> 3-Oxotetradecanoyl-CoA + NADH (R04739, EC 1.1.1.211, 1.1.1.35). Catalysed by enoyl-CoA hydratase/3-hydroxyacyl-CoA dehydrogenase: 118032861, 118036960, 118051653.
Step 8: 3-Oxotetradecanoyl-CoA <=> Lauroyl-CoA + Acetyl-CoA. Lauroyl-CoA + Acetyl-CoA <=> CoA + 3-Oxotetradecanoyl-CoA (R03858, EC 2.3.1.16). Catalysed by acetyl-CoA acyltransferase 1: 118044135, 118054539, 118061407, 118061418.
Step 9: Lauroyl-CoA => 2-trans-Dodecenoyl-CoA. Lauroyl-CoA + FAD <=> 2-trans-Dodecenoyl-CoA + FADH2 (R03857, EC 1.3.3.6, 1.3.8.7). Catalysed by acyl-CoA oxidase: 118032493, 118037497, 118039118, 118043562, 118048503, 118050430, 118056657, 118062822; acyl-CoA dehydrogenase: 118032868, 118038243.
Step 10: 2-trans-Dodecenoyl-CoA <=> (S)-3-Hydroxydodecanoyl-CoA. (S)-3-Hydroxydodecanoyl-CoA <=> 2-trans-Dodecenoyl-CoA + H2O (R04170, EC 4.2.1.17). Catalysed by enoyl-CoA hydratase: 118046139, 118062452; enoyl-CoA hydratase/3-hydroxyacyl-CoA dehydrogenase: 118032861, 118036960, 118051653.
Step 11: (S)-3-Hydroxydodecanoyl-CoA <=> 3-Oxododecanoyl-CoA. (S)-3-Hydroxydodecanoyl-CoA + NAD+ <=> 3-Oxododecanoyl-CoA + NADH + H+ (R04741, EC 1.1.1.211, 1.1.1.35). Catalysed by enoyl-CoA hydratase/3-hydroxyacyl-CoA dehydrogenase: 118032861, 118036960, 118051653.
Step 12: 3-Oxododecanoyl-CoA <=> Decanoyl-CoA + Acetyl-CoA. Decanoyl-CoA + Acetyl-CoA <=> CoA + 3-Oxododecanoyl-CoA (R04742, EC 2.3.1.16). Catalysed by acetyl-CoA acyltransferase 1: 118044135, 118054539, 118061407, 118061418.
Step 13: Decanoyl-CoA => trans-Dec-2-enoyl-CoA. Decanoyl-CoA + FAD <=> trans-Dec-2-enoyl-CoA + FADH2 (R04754, EC 1.3.3.6, 1.3.8.7). Catalysed by acyl-CoA oxidase: 118032493, 118037497, 118039118, 118043562, 118048503, 118050430, 118056657, 118062822; acyl-CoA dehydrogenase: 118032868, 118038243.
Step 14: trans-Dec-2-enoyl-CoA <=> (S)-Hydroxydecanoyl-CoA. (S)-Hydroxydecanoyl-CoA <=> trans-Dec-2-enoyl-CoA + H2O (R04744, EC 4.2.1.17). Catalysed by enoyl-CoA hydratase: 118046139, 118062452; enoyl-CoA hydratase/3-hydroxyacyl-CoA dehydrogenase: 118032861, 118036960, 118051653.
Step 15: (S)-Hydroxydecanoyl-CoA <=> 3-Oxodecanoyl-CoA. (S)-Hydroxydecanoyl-CoA + NAD+ <=> 3-Oxodecanoyl-CoA + NADH + H+ (R04743, EC 1.1.1.211, 1.1.1.35). Catalysed by enoyl-CoA hydratase/3-hydroxyacyl-CoA dehydrogenase: 118032861, 118036960, 118051653.
Step 16: 3-Oxodecanoyl-CoA <=> Octanoyl-CoA + Acetyl-CoA. Octanoyl-CoA + Acetyl-CoA <=> CoA + 3-Oxodecanoyl-CoA (R03778, EC 2.3.1.16). Catalysed by acetyl-CoA acyltransferase 1: 118044135, 118054539, 118061407, 118061418.
Step 17: Octanoyl-CoA => trans-Oct-2-enoyl-CoA. Octanoyl-CoA + FAD <=> trans-Oct-2-enoyl-CoA + FADH2 (R03777, EC 1.3.3.6, 1.3.8.7). Catalysed by acyl-CoA oxidase: 118032493, 118037497, 118039118, 118043562, 118048503, 118050430, 118056657, 118062822; acyl-CoA dehydrogenase: 118032868, 118038243.
Step 18: trans-Oct-2-enoyl-CoA <=> (S)-3-Hydroxyoctanoyl-CoA. (S)-3-Hydroxyoctanoyl-CoA <=> trans-Oct-2-enoyl-CoA + H2O (R04746, EC 4.2.1.17). Catalysed by enoyl-CoA hydratase: 118046139, 118062452; enoyl-CoA hydratase/3-hydroxyacyl-CoA dehydrogenase: 118032861, 118036960, 118051653.
Step 19: (S)-3-Hydroxyoctanoyl-CoA <=> 3-Oxooctanoyl-CoA. (S)-3-Hydroxyoctanoyl-CoA + NAD+ <=> 3-Oxooctanoyl-CoA + NADH + H+ (R04745, EC 1.1.1.211, 1.1.1.35). Catalysed by enoyl-CoA hydratase/3-hydroxyacyl-CoA dehydrogenase: 118032861, 118036960, 118051653.
Step 20: 3-Oxooctanoyl-CoA <=> Hexanoyl-CoA + Acetyl-CoA. Hexanoyl-CoA + Acetyl-CoA <=> CoA + 3-Oxooctanoyl-CoA (R04747, EC 2.3.1.16). Catalysed by acetyl-CoA acyltransferase 1: 118044135, 118054539, 118061407, 118061418.
Step 21: Hexanoyl-CoA => trans-Hex-2-enoyl-CoA. Hexanoyl-CoA + FAD <=> trans-Hex-2-enoyl-CoA + FADH2 (R04751, EC 1.3.3.6, 1.3.8.7). Catalysed by acyl-CoA oxidase: 118032493, 118037497, 118039118, 118043562, 118048503, 118050430, 118056657, 118062822; acyl-CoA dehydrogenase: 118032868, 118038243.
Step 22: trans-Hex-2-enoyl-CoA <=> (S)-Hydroxyhexanoyl-CoA. (S)-Hydroxyhexanoyl-CoA <=> trans-Hex-2-enoyl-CoA + H2O (R04749, EC 4.2.1.17). Catalysed by enoyl-CoA hydratase: 118046139, 118062452; enoyl-CoA hydratase/3-hydroxyacyl-CoA dehydrogenase: 118032861, 118036960, 118051653.
Step 23: (S)-Hydroxyhexanoyl-CoA <=> 3-Oxohexanoyl-CoA. (S)-Hydroxyhexanoyl-CoA + NAD+ <=> 3-Oxohexanoyl-CoA + NADH + H+ (R04748, EC 1.1.1.211, 1.1.1.35). Catalysed by enoyl-CoA hydratase/3-hydroxyacyl-CoA dehydrogenase: 118032861, 118036960, 118051653.
Step 24: 3-Oxohexanoyl-CoA <=> Butanoyl-CoA + Acetyl-CoA. Acetyl-CoA + Butanoyl-CoA <=> CoA + 3-Oxohexanoyl-CoA (R01177, EC 2.3.1.16, 2.3.1.9). Catalysed by acetyl-CoA C-acetyltransferase: 118032251, 118048920; acetyl-CoA acyltransferase 1: 118044135, 118054539, 118061407, 118061418.
Step 25: Butanoyl-CoA <=> Crotonoyl-CoA. Butanoyl-CoA + FAD <=> FADH2 + Crotonoyl-CoA (R01175, EC 1.3.3.6, 1.3.8.7). Catalysed by acyl-CoA oxidase: 118032493, 118037497, 118039118, 118043562, 118048503, 118050430, 118056657, 118062822; acyl-CoA dehydrogenase: 118032868, 118038243.
Step 26: Crotonoyl-CoA <=> (S)-3-Hydroxybutanoyl-CoA. (S)-3-Hydroxybutanoyl-CoA <=> Crotonoyl-CoA + H2O (R03026, EC 4.2.1.17). Catalysed by enoyl-CoA hydratase: 118046139, 118062452; enoyl-CoA hydratase/3-hydroxyacyl-CoA dehydrogenase: 118032861, 118036960, 118051653.
Step 27: (S)-3-Hydroxybutanoyl-CoA <=> Acetoacetyl-CoA. (S)-3-Hydroxybutanoyl-CoA + NAD+ <=> Acetoacetyl-CoA + NADH + H+ (R01975, EC 1.1.1.35). Catalysed by enoyl-CoA hydratase/3-hydroxyacyl-CoA dehydrogenase: 118032861, 118036960, 118051653.
Step 28: Acetoacetyl-CoA <=> Acetyl-CoA. 2 Acetyl-CoA <=> CoA + Acetoacetyl-CoA (R00238, EC 2.3.1.16, 2.3.1.9). Catalysed by acetyl-CoA C-acetyltransferase: 118032251, 118048920; acetyl-CoA acyltransferase 1: 118044135, 118054539, 118061407, 118061418.

[Reaction sequence 3 (genes listed for only part of it)]
Step 1: Acetyl-CoA => Malonyl-CoA. ATP + Acetyl-CoA + HCO3- <=> ADP + Orthophosphate + Malonyl-CoA (R00742, EC 6.4.1.2). Catalysed by acetyl-CoA carboxylase, biotin carboxylase subunit: 118033631, 118042636; acetyl-CoA carboxylase carboxyl transferase subunit alpha: 118037559, 118041682, 118048389; acetyl-CoA carboxylase carboxyl transferase subunit beta: 118042598, 118058061, accD (4178217); acetyl-CoA carboxylase biotin carboxyl carrier protein: 118028910, 118055073, 118060391; acetyl-CoA carboxylase / biotin carboxylase 1: 118029322, 118049152.
Step 2: Malonyl-CoA => Malonyl-[acyl-carrier protein]. Malonyl-CoA + Acyl-carrier protein <=> CoA + Malonyl-[acyl-carrier protein] (R01626, EC 2.3.1.39). Catalysed by [acyl-carrier-protein] S-malonyltransferase: 118027616.
Step 3: From the substrate of step 1: Acetyl-CoA => Acetyl-[acyl-carrier protein]. Reaction R01624. No gene is listed for this step.
Step 4: Acetyl-[acyl-carrier protein] + Malonyl-[acyl-carrier protein] => Acetoacetyl-[acp]. Reaction R04355 (118034278, 118048110, 118050819, 118054779, 118056696, 118057673), as in step 1 of reaction sequence 1.
* Alternative to steps 3-4: Acetyl-CoA + Malonyl-[acyl-carrier protein] => Acetoacetyl-[acp]. Acetyl-CoA + Malonyl-[acyl-carrier protein] <=> Acetoacetyl-[acp] + CoA + CO2 (R10707, EC 2.3.1.180). Catalysed by 3-oxoacyl-[acyl-carrier-protein] synthase III: 118035990.

[Reaction sequence 4 (genes listed for only part of it)]
Step 1: (6Z,9Z,12Z,15Z,18Z,21Z)-Tetracosahexaenoyl-CoA => (2E,6Z,9Z,12Z,15Z,18Z,21Z)-Tetracosaheptaenoyl-CoA. (6Z,9Z,12Z,15Z,18Z,21Z)-Tetracosahexaenoyl-CoA + Oxygen <=> (2E,6Z,9Z,12Z,15Z,18Z,21Z)-Tetracosaheptaenoyl-CoA + Hydrogen peroxide (R07934, EC 1.3.3.6). Catalysed by acyl-CoA oxidase: 118032493, 118037497, 118039118, 118043562, 118048503, 118050430, 118056657, 118062822.
Step 2: (2E,6Z,9Z,12Z,15Z,18Z,21Z)-Tetracosaheptaenoyl-CoA => (3R,6Z,9Z,12Z,15Z,18Z,21Z)-3-Hydroxytetracosahexaenoyl-CoA. Reaction R07935. No gene is listed for this step.
Step 3: (3R,6Z,9Z,12Z,15Z,18Z,21Z)-3-Hydroxytetracosahexaenoyl-CoA => (6Z,9Z,12Z,15Z,18Z,21Z)-3-Oxotetracosahexaenoyl-CoA. Reaction R07936. No gene is listed for this step.
Step 4: (6Z,9Z,12Z,15Z,18Z,21Z)-3-Oxotetracosahexaenoyl-CoA => (4Z,7Z,10Z,13Z,16Z,19Z)-Docosahexaenoyl-CoA. (4Z,7Z,10Z,13Z,16Z,19Z)-Docosahexaenoyl-CoA + Acetyl-CoA <=> CoA + (6Z,9Z,12Z,15Z,18Z,21Z)-3-Oxotetracosahexaenoyl-CoA (R07937, EC 2.3.1.16). Catalysed by acetyl-CoA acyltransferase 1: 118044135, 118054539, 118061407, 118061418.
Step 5: New starting compound: (6Z,9Z,12Z,15Z,18Z)-Tetracosapentaenoyl-CoA => (2E,6Z,9Z,12Z,15Z,18Z)-Tetracosahexaenoyl-CoA. (6Z,9Z,12Z,15Z,18Z)-Tetracosapentaenoyl-CoA + Oxygen <=> (2E,6Z,9Z,12Z,15Z,18Z)-Tetracosahexaenoyl-CoA + Hydrogen peroxide (R07950, EC 1.3.3.6). Catalysed by acyl-CoA oxidase: 118032493, 118037497, 118039118, 118043562, 118048503, 118050430, 118056657, 118062822.
Step 6: (2E,6Z,9Z,12Z,15Z,18Z)-Tetracosahexaenoyl-CoA => (3R,6Z,9Z,12Z,15Z,18Z)-3-Hydroxytetracosapentaenoyl-CoA. Reaction R07951. No gene is listed for this step.
Step 7: (3R,6Z,9Z,12Z,15Z,18Z)-3-Hydroxytetracosapentaenoyl-CoA => (6Z,9Z,12Z,15Z,18Z)-3-Oxotetracosapentaenoyl-CoA. Reaction R07952. No gene is listed for this step.
Step 8: (6Z,9Z,12Z,15Z,18Z)-3-Oxotetracosapentaenoyl-CoA => (4Z,7Z,10Z,13Z,16Z)-Docosapentaenoyl-CoA. (4Z,7Z,10Z,13Z,16Z)-Docosapentaenoyl-CoA + Acetyl-CoA <=> CoA + (6Z,9Z,12Z,15Z,18Z)-3-Oxotetracosapentaenoyl-CoA (R07953, EC 2.3.1.16). Catalysed by acetyl-CoA acyltransferase 1: 118044135, 118054539, 118061407, 118061418.

[Further reactions]
* trans-Hex-2-enoyl-CoA => Hexanoyl-CoA. trans-Hex-2-enoyl-CoA + NADPH + H+ <=> Hexanoyl-CoA + NADP+ (R06985, EC 1.3.1.38). Catalysed by mitochondrial enoyl-[acyl-carrier protein] reductase / trans-2-enoyl-CoA reductase: 118045651.
* trans-Oct-2-enoyl-CoA => Octanoyl-CoA. Octanoyl-CoA + NADP+ <=> trans-Oct-2-enoyl-CoA + NADPH + H+ (R03776, EC 1.3.1.38). Catalysed by mitochondrial enoyl-[acyl-carrier protein] reductase / trans-2-enoyl-CoA reductase: 118045651.
* trans-Dec-2-enoyl-CoA => Decanoyl-CoA. Decanoyl-CoA + NADP+ <=> trans-Dec-2-enoyl-CoA + NADPH + H+ (R04753, EC 1.3.1.38). Catalysed by mitochondrial enoyl-[acyl-carrier protein] reductase / trans-2-enoyl-CoA reductase: 118045651.
* 2-trans-Dodecenoyl-CoA => Lauroyl-CoA. Lauroyl-CoA + NADP+ <=> 2-trans-Dodecenoyl-CoA + NADPH + H+ (R03856, EC 1.3.1.38). Catalysed by mitochondrial enoyl-[acyl-carrier protein] reductase / trans-2-enoyl-CoA reductase: 118045651.
* trans-Tetradec-2-enoyl-CoA => Tetradecanoyl-CoA. Tetradecanoyl-CoA + NADP+ <=> trans-Tetradec-2-enoyl-CoA + NADPH + H+ (R03989, EC 1.3.1.38). Catalysed by mitochondrial enoyl-[acyl-carrier protein] reductase / trans-2-enoyl-CoA reductase: 118045651.
* trans-Hexadec-2-enoyl-CoA => Palmitoyl-CoA. Palmitoyl-CoA + NADP+ <=> trans-Hexadec-2-enoyl-CoA + NADPH + H+ (R01278, EC 1.3.1.38). Catalysed by mitochondrial enoyl-[acyl-carrier protein] reductase / trans-2-enoyl-CoA reductase: 118045651.
* Hexadecanoic acid => Palmitoyl-CoA. ATP + Hexadecanoic acid + CoA <=> AMP + Palmitoyl-CoA + Diphosphate (R01280, EC 6.2.1.3). Catalysed by long-chain-fatty-acid---CoA ligase: 118029303, 118033652, 118034070, 118041076, 118043957, 118044196, 118046350, 118046895, 118048717, 118055196, 118058713, 118060787.
* Hexadecanoyl-[acp] => Hexadecanoic acid. Hexadecanoyl-[acp] + H2O <=> Acyl-carrier protein + Hexadecanoic acid (R01706, EC 3.1.2.14). Catalysed by fatty acyl-ACP thioesterase B: 118031742, 118044656, 118047982, 118050679, 118054123, 118057544.
* Hexadecanoyl-[acp] => 3-Oxostearoyl-[acp]. Hexadecanoyl-[acp] + Malonyl-[acyl-carrier protein] <=> 3-Oxostearoyl-[acp] + Acyl-carrier protein + CO2 (R07762, EC 2.3.1.179). Catalysed by 3-oxoacyl-[acyl-carrier-protein] synthase II: 118034278, 118048110, 118050819, 118054779, 118056696, 118057673.
* 3-Oxostearoyl-[acp] => (3R)-3-Hydroxyoctadecanoyl-[acyl-carrier protein]. 3-Oxostearoyl-[acp] + NADPH + H+ <=> (3R)-3-Hydroxyoctadecanoyl-[acyl-carrier protein] + NADP+ (R07763, EC 1.1.1.100). Catalysed by 3-oxoacyl-[acyl-carrier protein] reductase: 118036411, 118036413, 118048816, 118053425, 118056729.
* (3R)-3-Hydroxyoctadecanoyl-[acyl-carrier protein] => (2E)-Octadecenoyl-[acp]. (3R)-3-Hydroxyoctadecanoyl-[acyl-carrier protein] <=> (2E)-Octadecenoyl-[acp] + H2O (R07764, EC 2.3.1.-, 4.2.1.-). Catalysed by 3-hydroxyacyl-[acyl-carrier-protein] dehydratase: 118046076.
* (2E)-Octadecenoyl-[acp] => Octadecanoyl-[acyl-carrier protein]. (2E)-Octadecenoyl-[acp] + NADH + H+ <=> Octadecanoyl-[acyl-carrier protein] + NAD+ (R07765, EC 1.3.1.9). Catalysed by enoyl-[acyl-carrier protein] reductase I: 118031973, 118049800, 118052361.
* Links Octadecanoyl-[acyl-carrier protein] and Oleoyl-[acyl-carrier protein]. Octadecanoyl-[acyl-carrier protein] + 2 Reduced ferredoxin + Oxygen + 2 H+ <=> Oleoyl-[acyl-carrier protein] + 2 Oxidized ferredoxin + 2 H2O (R03370, EC 1.14.19.2). Catalysed by acyl-[acyl-carrier protein] desaturase: 118029217, 118043142, 118043144, 118050355, 118055803.
* Palmitoyl-CoA => Hexadecanoic acid. Palmitoyl-CoA + H2O <=> CoA + Hexadecanoic acid (R01274, EC 3.1.2.22). Catalysed by palmitoyl-protein thioesterase: 118039109, 118042147.
* 3-Oxostearoyl-CoA => 3-Hydroxyoctadecanoyl-CoA. 3-Oxostearoyl-CoA + NADPH + H+ <=> 3-Hydroxyoctadecanoyl-CoA + NADP+ (R07759, EC 1.1.1.330). Catalysed by 17beta-estradiol 17-dehydrogenase / very-long-chain 3-oxoacyl-CoA reductase: 118033499, 118033507, 118053731, 118053739.
* 3-Hydroxyoctadecanoyl-CoA => (2E)-Octadecenoyl-CoA. 3-Hydroxyoctadecanoyl-CoA <=> (2E)-Octadecenoyl-CoA + H2O (R07760, EC 4.2.1.134). Catalysed by very-long-chain (3R)-3-hydroxyacyl-CoA dehydratase: 118045675, 118063184.
* (2E)-Octadecenoyl-CoA => Stearoyl-CoA. (2E)-Octadecenoyl-CoA + NADPH + H+ <=> Stearoyl-CoA + NADP+ (R07761, EC 1.3.1.93). Catalysed by very-long-chain enoyl-CoA reductase: 118052410, 118059725.
* Links Oleoyl-CoA and Linoleoyl-CoA. Oleoyl-CoA + 2 Ferrocytochrome b5 + Oxygen + 2 H+ <=> Linoleoyl-CoA + 2 Ferricytochrome b5 + 2 H2O (R11043, EC 1.14.19.6). Catalysed by omega-6 fatty acid desaturase / acyl-lipid omega-6 desaturase (Delta-12 desaturase): 118043755, 118049781, 118049805, 118049806, 118049817, 118052395.
* Malonate => Malonyl-CoA. ATP + Malonate + CoA <=> AMP + Diphosphate + Malonyl-CoA (R12300, EC 6.2.1.76, 6.2.1.-). Catalysed by malonyl-CoA/methylmalonyl-CoA synthetase: 118046205.

The pathway described above: Fatty acid metabolism - Populus alba (white poplar)
KEGG pathway palz01212
Class: Pathway map

[Modules complete in this genome]
* beta-Oxidation, acyl-CoA synthesis (M00086)
* Fatty acid elongation in endoplasmic reticulum (M00415)
* Fatty acid biosynthesis, initiation (M00082)
* Fatty acid biosynthesis, elongation (M00083)
* beta-Oxidation (M00087)
